Cardiolipin Biosynthesis CL(18:0/16:0/18:0/22:5(7Z,10Z,13Z,16Z,19Z)) (SMP0078138, PW079154)

Organism: Bos taurus
Category: Metabolic

Steps:
1. NADH + Dihydroxyacetone phosphate + Hydrogen Ion => NAD + Glycerol 3-phosphate; enzyme: Glycerol-3-phosphate dehydrogenase [NAD(+)], cytoplasmic (GPD1)
2. Stearoyl-CoA + Glycerol 3-phosphate => Coenzyme A + LPA(18:0/0:0); enzyme: Dihydroxyacetone phosphate acyltransferase (GNPAT)
3. LPA(18:0/0:0) + Palmityl-CoA => Coenzyme A + PA(18:0/16:0); enzyme: 1-acyl-sn-glycerol-3-phosphate acyltransferase delta (AGPAT4)
4. Transport: PA(18:0/16:0) [Mitochondrial Outer Membrane] => PA(18:0/16:0) [Mitochondrial Inner Membrane]
5. Cytidine triphosphate + PA(18:0/16:0) => Pyrophosphate + CDP-DG(18:0/16:0); enzyme: Phosphatidate cytidylyltransferase 2 (CDS2); EC 2.7.7.41
6. CDP-DG(18:0/16:0) + Glycerol 3-phosphate => Cytidine monophosphate + PGP(18:0/16:0); enzyme: CDP-diacylglycerol--glycerol-3-phosphate 3-phosphatidyltransferase, mitochondrial (PGS1); EC 2.7.8.5
7. Water + PGP(18:0/16:0) => PG(18:0/16:0) + Phosphate; enzyme: Protein tyrosine phosphatase, mitochondrial 1 (PTPMT1)
8. CDP-DG(18:0/22:5(7Z,10Z,13Z,16Z,19Z)) + PG(18:0/16:0) => Cytidine monophosphate + CL(18:0/16:0/18:0/22:5(7Z,10Z,13Z,16Z,19Z)); enzyme: CRLS1 protein (CRLS1)

Linked pathways:
Glycolysis via Dihydroxyacetone phosphate

Proteins:
Glycerol-3-phosphate dehydrogenase [NAD(+)], cytoplasmic (GPD1, Q5EA88); Phosphatidate cytidylyltransferase 2 (CDS2, A0JNC1); Dihydroxyacetone phosphate acyltransferase (GNPAT, A4IF87); CDP-diacylglycerol--glycerol-3-phosphate 3-phosphatidyltransferase, mitochondrial (PGS1, Q2KJ28); CRLS1 protein (CRLS1, A5PJS7); Protein tyrosine phosphatase, mitochondrial 1 (PTPMT1, Q2NKZ7); 1-acyl-sn-glycerol-3-phosphate acyltransferase delta (AGPAT4, Q5E9R2)

Metabolites:
CDP-DG(18:0/16:0); CDP-DG(18:0/22:5(7Z,10Z,13Z,16Z,19Z)); CL(18:0/16:0/18:0/22:5(7Z,10Z,13Z,16Z,19Z)); Coenzyme A; Cytidine monophosphate; Cytidine triphosphate; Dihydroxyacetone phosphate; Glycerol 3-phosphate; Hydrogen Ion; LPA(18:0/0:0); NAD; NADH; PA(18:0/16:0); PG(18:0/16:0); PGP(18:0/16:0); Palmityl-CoA; Phosphate; Pyrophosphate; Stearoyl-CoA; Water

Summary:
Cardiolipin (CL) is an important component of the inner mitochondrial membrane where it constitutes about 20% of the total lipid composition. It is essential for the optimal function of numerous enzymes that are involved in mitochondrial energy metabolism. (Wikipedia) Cardiolipin biosynthesis occurs mainly in the mitochondria, but there also exists an alternative synthesis route for CDP-diacylglycerol that takes place in the endoplasmic reticulum. This second route may supplement this pathway. All membrane-localized enzymes are coloured dark green in the image. First, dihydroxyacetone phosphate (or glycerone phosphate) from glycolysis is used by the cytosolic enzyme glycerol-3-phosphate dehydrogenase [NAD(+)] to synthesize sn-glycerol 3-phosphate. Second, the mitochondrial outer membrane enzyme glycerol-3-phosphate acyltransferase esterifies an acyl-group to the sn-1 position of sn-glycerol 3-phosphate to form 1-acyl-sn-glycerol 3-phosphate (lysophosphatidic acid or LPA). Third, the enzyme 1-acyl-sn-glycerol-3-phosphate acyltransferase converts LPA into phosphatidic acid (PA or 1,2-diacyl-sn-glycerol 3-phosphate) by esterifying an acyl-group to the sn-2 position of the glycerol backbone. PA is then transferred to the inner mitochondrial membrane to continue cardiolipin synthesis. Fourth, magnesium-dependent phosphatidate cytidylyltransferase catalyzes the conversion of PA into CDP-diacylglycerol. Fifth, CDP-diacylglycerol--glycerol-3-phosphate 3-phosphatidyltransferase synthesizes phosphatidylglycerophosphate (PGP). Sixth, phosphatidylglycerophosphatase and protein-tyrosine phosphatase dephosphorylates PGP to form phosphatidylglycerol (PG). Last, cardiolipin synthase catalyzes the synthesis of cardiolipin by transferring a phosphatidyl group from a second CDP-diacylglycerol to PG. It requires a divalent metal cation cofactor.